One subsystem of output_orthofinder_from_HS (PaulineGHG/aucomana), a genome-scale metabolic model of an organism or community that the file does not name: 4 reactions and 3 genes.

1. cob(I)yrinic acid a,c-diamide adenosyltransferase
   2 ATP + 2 [corrinoid adenosyltranferase]-cob(I)inamide → 2 adenosylcobinamide + 2 triphosphate + 2 a  (cytosol)
   Genes: (LF82_0253) or (LF82_0596)

2. cobinamide kinase/cobinamide phosphate guanyltransferase
   adenosylcobinamide + ATP → H+ + adenosyl-cobinamide phosphate + ADP  (cytosol)
   Genes: LF82_0337

3. cobinamide kinase/cobinamide phosphate guanyltransferase
   H+ + adenosyl-cobinamide phosphate + GTP → adenosylcobinamide-GDP + diphosphate  (cytosol)
   Genes: LF82_0337

4. cob(I)yrinic acid a,c-diamide adenosyltransferase
   cob(II)inamide + a → [corrinoid adenosyltranferase]-cob(II)inamide  (cytosol)
   Genes: (LF82_0253) or (LF82_0596)

Genes: LF82_0337, LF82_0253, LF82_0596

Subsystem: adenosylcobinamide-GDP salvage from cobinamide I